One subsystem of AGORA2 Helicobacter pylori GAM252T, a genome-scale metabolic model of Helicobacter pylori GAM252T, version 2.01: 10 reactions and 12 genes.
Reactions are grouped by the subsystem they have in other AGORA2 strains.

reaction | equation | compartment | EC | gene rule | PMID
Fructose-2, 6-Bisphosphate 2-Phosphatase | beta-D-fructofuranose 2,6-bisphosphate(4-) + H2O -> D-Fructose 6-phosphate + phosphate | cytoplasm | 3.1.3.46 | WP_001950188.1 | -
Mannose-6-Phosphate Isomerase | D-Mannose 6-phosphate <-> D-Fructose 6-phosphate | cytoplasm | 5.3.1.8 | HMPREF1414_RS08830 | -
Mannose-1-Phosphate Guanylyltransferase (GDP) | GDP + H+ + D-Mannose 1-phosphate -> GDP-alpha-D-mannose(2-) + phosphate | cytoplasm | 2.7.7.22 | HMPREF1414_RS08830 or HMPREF1414_RS08830 | -
GDP-D-Mannose Dehydratase | GDP-alpha-D-mannose(2-) -> GDP-4-dehydro-6-deoxy-alpha-D-mannose(2-) + H2O | cytoplasm | 4.2.1.47 | WP_001950250.1 or HMPREF1414_RS08825 | -
GDP-L-Fucose Synthase | GDP-4-dehydro-6-deoxy-alpha-D-mannose(2-) + H+ + NADPH -> GDP-L-fucose(2-) + NADP+ | cytoplasm | 1.1.1.271 | HMPREF1414_RS08820 | -
Phosphomannomutase | D-Mannose 1-phosphate <-> D-Mannose 6-phosphate | cytoplasm | 5.4.2.8 | HMPREF1414_RS09240 | -
salicylaldehyde:NAD+ oxidoreductase | H2O + NAD+ + Salicylaldehyde <-> 2 H+ + NADH + Salicylic acid, o-Hydroxybenzoic acid | cytoplasm | - | WP_001949375.1 or HMPREF1414_RS05795 | -
xylose isomerase | D-glucose <-> D-Fructose | cytoplasm | 5.3.1.5 | HMPREF1414_RS05895 or WP_001949664.1 | -
Ketohexokinase | ATP + D-Fructose -> ADP + D-Fructose 1-phosphate + H+ | cytoplasm | 2.7.1.3 | WP_001949809.1 | -
D-Fructose 1-Phosphate D-Glyceraldehyde-3-Phosphate-Lyase | D-Fructose 1-phosphate <-> Dihydroxyacetone phosphate + D-Glyceraldehyde | cytoplasm | 4.1.2.13 | HMPREF1414_RS03660 | -

Genes: HMPREF1414_RS03660, WP_001950188.1, HMPREF1414_RS08820, WP_001950250.1, HMPREF1414_RS08825, WP_001949809.1, HMPREF1414_RS08830, HMPREF1414_RS09240, WP_001949375.1, HMPREF1414_RS05795, HMPREF1414_RS05895, WP_001949664.1

Subsystem: Fructose and mannose metabolism